AGORA2 Bacillus cereus G9241: Zeatin biosynthesis
Organism: Bacillus cereus G9241
3 reactions and 3 genes.

1. 2-Isopentenyl-diphosphate:ATP delta2-isopentenyltransferase (2IPDPIPT)
   ATP + Dimethylallyl diphosphate + H+ <=> Isopentenyladenosine-5-triphosphate + Diphosphate  (cytosol)
   Genes: AQ16_RS12685 or WP_033692420.1

2. 2-Isopentenyl-diphosphate:ADP delta2-isopentenyltransferase (IPDPIPT)
   ADP + Dimethylallyl diphosphate + H+ <=> Isopnetenyladenosine-5-diphosphate + Diphosphate  (cytosol)
   Genes: WP_033692420.1 or AQ16_RS12685

3. 2-Isopentenyl-diphosphate:AMP delta2-isopentenyltransferase (IPDPT)
   AMP + Dimethylallyl diphosphate + H+ <=> Isopentenyl-AMP + Diphosphate  (cytosol)
   Genes: WP_029440683.1

Genes: AQ16_RS12685, WP_033692420.1, WP_029440683.1